AGORA2 Hafnia alvei FB1: Propanoate metabolism
Organism: Hafnia alvei FB1
5 reactions and 14 genes.
Reactions are grouped by the subsystem they have in other AGORA2 strains.

reaction | equation | compartment | EC | gene rule | PMID
AACOAT: Acetoacetyl Coenzyme A:Acetate Coa-Transferase | Acetoacetate + ATP + Coenzyme A -> Acetoacetyl-CoA + AMP + Diphosphate | cytoplasm | 6.2.1.16 | unknown gene and (AT03_RS09880 or AT03_RS13765 or AT03_RS13770 or AT03_RS18260) | -
OBTFL: 2-Oxobutanoate formate lyase | 2-Oxobutanoate + Coenzyme A -> Formate + Propanoyl-CoA | cytoplasm | 2.3.1.54 | AT03_RS01995 or AT03_RS12745 or AT03_RS05875 or AT03_RS21320 or AT03_RS08255 | -
PTA2: Phosphate acetyltransferase | hydrogenphosphate + Propanoyl-CoA -> Coenzyme A + Propanoyl phosphate | cytoplasm | 2.3.1.8 | AT03_RS14795 or AT03_RS09350 | -
PPAKr: Propionate kinase | ADP + Propanoyl phosphate <-> ATP + Propionate | cytoplasm | 2.7.2.1 | AT03_RS21325 or AT03_RS14790 | -
ACCOAL: Acetate Coenzyme A Ligase (ADP-Forming) | ATP + Coenzyme A + Propionate -> ADP + hydrogenphosphate + Propanoyl-CoA | cytoplasm | 6.2.1.13 | AT03_RS02370 and unknown gene | -